Cardiolipin Biosynthesis CL(a-13:0/i-14:0/16:0/i-22:0) (PW396968)

Organism: Homo sapiens
Category: Metabolic

Summary
Cardiolipin (CL) is an important component of the inner mitochondrial membrane where it constitutes about 20% of the total lipid composition. It is essential for the optimal function of numerous enzymes that are involved in mitochondrial energy metabolism (Wikipedia). Cardiolipin biosynthesis occurs mainly in the mitochondria, but there also exists an alternative synthesis route for CDP-diacylglycerol that takes place in the endoplasmic reticulum. This second route may supplement this pathway. All membrane-localized enzymes are coloured dark green in the image. First, dihydroxyacetone phosphate (or glycerone phosphate) from glycolysis is used by the cytosolic enzyme glycerol-3-phosphate dehydrogenase [NAD(+)] to synthesize sn-glycerol 3-phosphate. Second, the mitochondrial outer membrane enzyme glycerol-3-phosphate acyltransferase esterifies an acyl-group to the sn-1 position of sn-glycerol 3-phosphate to form 1-acyl-sn-glycerol 3-phosphate (lysophosphatidic acid or LPA). Third, the enzyme 1-acyl-sn-glycerol-3-phosphate acyltransferase converts LPA into phosphatidic acid (PA or 1,2-diacyl-sn-glycerol 3-phosphate) by esterifying an acyl-group to the sn-2 position of the glycerol backbone. PA is then transferred to the inner mitochondrial membrane to continue cardiolipin synthesis. Fourth, magnesium-dependent phosphatidate cytidylyltransferase catalyzes the conversion of PA into CDP-diacylglycerol. Fifth, CDP-diacylglycerol--glycerol-3-phosphate 3-phosphatidyltransferase synthesizes phosphatidylglycerophosphate (PGP). Sixth, phosphatidylglycerophosphatase and protein-tyrosine phosphatase dephosphorylates PGP to form phosphatidylglycerol (PG). Last, cardiolipin synthase catalyzes the synthesis of cardiolipin by transferring a phosphatidyl group from a second CDP-diacylglycerol to PG. It requires a divalent metal cation cofactor.

Proteins
Glycerol-3-phosphate dehydrogenase [NAD(+)], cytoplasmic (GPD1, P21695); 1-Acyl-sn-glycerol-3-phosphate acyltransferase epsilon (AGPAT5, Q9NUQ2); Phosphatidate cytidylyltransferase 2 (CDS2, O95674); CDP-diacylglycerol--glycerol-3-phosphate 3-phosphatidyltransferase, mitochondrial (PGS1, Q32NB8); Phosphatidylglycerophosphatase and protein-tyrosine phosphatase 1 (PTPMT1, Q8WUK0); Cardiolipin synthase (CRLS1, Q9UJA2); Glycerol-3-phosphate acyltransferase

Genes in the diagram
GPAM

Metabolites
Anteisotridecanoyl-CoA; CDP-DG(a-13:0/i-14:0); Coenzyme A; Cytidine monophosphate; Cytidine triphosphate; Dihydroxyacetone phosphate; Glycerol 3-phosphate; Hydrogen Ion; Isotetradecanoyl-CoA; LysoPA(a-13:0/0:0); NAD; NADH; PA(a-13:0/i-14:0); PG(16:0/16:0); PGP(a-13:0/i-14:0); Phosphate; Pyrophosphate; Water

Reactions among these elements
1. Dihydroxyacetone phosphate + NADH => Glycerol 3-phosphate + NAD; catalysed by Glycerol-3-phosphate dehydrogenase [NAD(+)], cytoplasmic (GPD1)
2. Anteisotridecanoyl-CoA + Glycerol 3-phosphate => Coenzyme A + LysoPA(a-13:0/0:0); catalysed by Glycerol-3-phosphate acyltransferase (GPAM)
3. LysoPA(a-13:0/0:0) + Isotetradecanoyl-CoA => PA(a-13:0/i-14:0) + Coenzyme A; catalysed by 1-Acyl-sn-glycerol-3-phosphate acyltransferase epsilon (AGPAT5)
4. Cytidine triphosphate + PA(a-13:0/i-14:0) => Pyrophosphate + CDP-DG(a-13:0/i-14:0); catalysed by Phosphatidate cytidylyltransferase 2 (CDS2)
5. CDP-DG(a-13:0/i-14:0) + Glycerol 3-phosphate => PGP(a-13:0/i-14:0) + Cytidine monophosphate; catalysed by CDP-diacylglycerol--glycerol-3-phosphate 3-phosphatidyltransferase, mitochondrial (PGS1)

References
PMID 16678169, PMID 21173190, PMID 22409430, PMID 16460752